TBhypo3838_SEED_model (celawson87/reverseEcology), a genome-scale metabolic model of an organism or community that the file does not name: subsystems with one or two reactions
The model file names no subsystems; reactions are grouped by the subsystem or pathway that their identifiers have in BiGG, VMH, KEGG or MetaCyc, so a group may be only a fragment of its pathway.

- Xylose ⇌ D-Lyxulose in the cytosol_0. D-Xylose ketol-isomerase (EC 5.3.1.5), encoded by TBhypo3838_CDS_76.
- ATP + D-Lyxulose ⇌ D-Xylulose5-phosphate + ADP in the cytosol_0. ATP:D-xylulose 5-phosphotransferase (EC 2.7.1.17), encoded by TBhypo3838_CDS_75.
Subsystem: Pentose and glucuronate interconversions

- H2O + Melitose → Melibiose + D-Fructose in the cytosol_0. Raffinose fructohydrolase (EC 3.2.1.26), encoded by TBhypo3838_CDS_205 or TBhypo3838_CDS_204.
Subsystem: Galactose metabolism

- H2O + L-histidinol-phosphate → L-Histidinol + H+ + Phosphate in the cytosol_0. L-Histidinol-phosphate phosphohydrolase (EC 3.1.3.15), encoded by TBhypo3838_CDS_132.
- Imidazole acetaldehyde + H2O + NAD → 2 H+ + NADH + 4-Imidazoleacetate in the cytosol_0. Imidazole acetaldehyde:NAD+ oxidoreductase (EC 1.2.1.3), encoded by TBhypo3838_CDS_412.
Subsystem: Histidine metabolism

- H+ + L-Phenylalanine → Phenethylamine + CO2 in the cytosol_0. L-Phenylalanine carboxy-lyase (EC 4.1.1.53), encoded by TBhypo3838_CDS_312.
Subsystem: Phenylalanine metabolism

- Glyceraldehyde3-phosphate + H+ + Pyruvate → 1-deoxy-D-xylulose5-phosphate + CO2 in the cytosol_0. 1-Deoxy-D-xylulose-5-phosphate pyruvate-lyase (carboxylating) (EC 2.2.1.7), encoded by TBhypo3838_CDS_11.
Subsystem: Thiamine metabolism

- ATP + NH3 + L-Glutamate → H+ + Phosphate + L-Glutamine + ADP in the cytosol_0. L-Glutamate:ammonia ligase (ADP-forming) (EC 6.3.1.2), encoded by TBhypo3838_CDS_310.
- L-Aspartate + H2O + O2 → Oxaloacetate + NH3 + H2O2 in the cytosol_0. L-Aspartic acid:oxygen oxidoreductase (deaminating) (EC 1.4.3.16), encoded by TBhypo3838_CDS_187.
Subsystem: Alanine, aspartate and glutamate metabolism

- NADP + D-glucose-6-phosphate ⇌ H+ + 6-phospho-D-glucono-1-5-lactone + NADPH in the cytosol_0. D-Glucose-6-phosphate:NADP+ 1-oxoreductase (EC 1.1.1.49), encoded by TBhypo3838_CDS_135.
Subsystem: pentose phosphate pathway (oxidative branch) I

- ATP + NH3 + Undecaprenyl-diphospho-N-acetylmuramoyl-(N-acetylglucosamine)-L-alanyl-gamma-D-glutamyl-L-lysyl-D-alanyl-D-alanine → H+ + Phosphate + Undecaprenyl-diphospho-N-acetylmuramoyl-(N-acetylglucosamine)-L-alanyl-D-isoglutaminyl-L-lysyl-D-alanyl-D-alanine + ADP in the cytosol_0. Undecaprenyl-diphospho-N-acetylmuramoyl-(N-acetylglucosamine)- (EC 6.3.1.2), encoded by TBhypo3838_CDS_310.
Subsystem: Peptidoglycan biosynthesis

- hexadecanoyl-acp + CoA ⇌ Palmitoyl-CoA + ACP in the cytosol_0. hexadecanoyl-ACP:[acyl-carrier-protein] transferase (EC 2.3.1.2), encoded by TBhypo3838_CDS_314.
- ACP + Malonyl-CoA ⇌ Malonyl-acyl-carrierprotein- + CoA in the cytosol_0. malonyl-ACP:[acyl-carrier-protein] transferase (EC 2.3.1.39), encoded by TBhypo3838_CDS_314.
Subsystem: Fatty acid biosynthesis

- H2O + (R)-S-Lactoylglutathione → H+ + GSH + D-Lactate in the cytosol_0. S-(2-Hydroxyacyl)glutathione hydrolase (EC 3.1.2.6), encoded by TBhypo3838_CDS_283.
Subsystem: Pyruvate metabolism

- H2O + GTP → H+ + 7,8-Dihydroneopterin 3'-triphosphate + Formate in the cytosol_0. GTP 7,8-8,9-dihydrolase (EC 3.5.4.16), encoded by TBhypo3838_CDS_182.
Subsystem: superpathway of chorismate metabolism

- ATP + Riboflavin ⇌ FMN + ADP in the cytosol_0. ATP:riboflavin 5'-phosphotransferase (EC 2.7.1.26), encoded by TBhypo3838_CDS_224 and TBhypo3838_CDS_224.
- ATP + FMN → FAD + PPi in the cytosol_0. ATP:FMN adenylyltransferase (EC 2.7.7.2), encoded by TBhypo3838_CDS_224 and TBhypo3838_CDS_224.
Subsystem: Riboflavin metabolism

- 7 Isopentenyldiphosphate + trans,trans,cis-Geranylgeranyl diphosphate → Bactoprenyl diphosphate + 7 PPi in the cytosol_0. di-trans,poly-cis-Decaprenyl-diphosphate:isopentenyl-diphosphate (EC 2.5.1.31), encoded by TBhypo3838_CDS_439.
- NADP + 2-C-methyl-D-erythritol4-phosphate ⇌ H+ + 1-deoxy-D-xylulose5-phosphate + NADPH in the cytosol_0. 1-Deoxy-D-xylulose-5-phosphate isomeroreductase (EC 1.1.1.267), encoded by TBhypo3838_CDS_202.
Subsystem: Terpenoid backbone biosynthesis

- beta-Alanine + ATP + Pantoate → AMP + PAN + PPi in the cytosol_0. Pantoate beta alanine ligase AMP forming (EC 6.3.2.1), encoded by TBhypo3838_CDS_186.
Subsystem: beta-Alanine metabolism

- phosphoserine + H2O → H+ + Phosphate + L-Serine in the cytosol_0. L-O-Phosphoserine phosphohydrolase (EC 3.1.3.3), encoded by TBhypo3838_CDS_102.
- Indoleglycerol phosphate + L-Serine → L-Tryptophan + Glyceraldehyde3-phosphate + H2O in the cytosol_0. L-Serine hydro-lyase (adding indoleglycerol-phosphate) (EC 4.2.1.20), encoded by TBhypo3838_CDS_342 and TBhypo3838_CDS_343.
Subsystem: Glycine, serine and threonine metabolism

- ATP + PAN ⇌ 4-phosphopantothenate + ADP in the cytosol_0. ATP:pantothenate 4'-phosphotransferase (EC 2.7.1.33), encoded by TBhypo3838_CDS_189.
Subsystem: Pantothenate and CoA biosynthesis

- Succinylbenzoate + H+ + ATP + CoA → AMP + Succinylbenzoyl-CoA + PPi in the cytosol_0. O-Succinylbenzoate:CoA ligase (AMP-forming) (EC 6.2.1.26), encoded by TBhypo3838_CDS_110.
- H+ + Succinylbenzoyl-CoA → H2O + 1,4-Dihydroxy-2-naphthoyl-CoA in the cytosol_0. rxn05024 (EC 4.1.3.36), encoded by TBhypo3838_CDS_111.
Subsystem: Ubiquinone and other terpenoid-quinone biosynthesis

- H2O + Cys-Gly ⇌ L-Cysteine + Glycine in the cytosol_0. membrane alanyl aminopeptidase (EC 3.4.13.3), encoded by TBhypo3838_CDS_262.
Subsystem: Glutathione metabolism

- H+ + L-Tyrosine → Tyramine + CO2 in the cytosol_0. L-Tyrosine carboxy-lyase (EC 4.1.1.28), encoded by TBhypo3838_CDS_312.
Subsystem: Tyrosine metabolism

- H+ + Ubiquinone-8 + NADH → Ubiquinol-8 + NAD in the cytosol_0. NADH dehydrogenase (ubiquinone-8 ) (EC 1.6.5.3), encoded by TBhypo3838_CDS_148.
- Succinate + Ubiquinone-8 ⇌ Ubiquinol-8 + Fumarate in the cytosol_0. succinate dehydrogenase (irreversible) (EC 1.3.99.1), encoded by (TBhypo3838_CDS_211 and TBhypo3838_CDS_212) or TBhypo3838_CDS_212.
Subsystem: aerobic respiration I (cytochrome c)

- H+ + ATP + tRNA-Glu + L-Glutamate → AMP + L-Glutamyl-tRNA-Glu + PPi in the cytosol_0. L-Glutamate:tRNA(Glu) ligase (AMP-forming) (EC 6.1.1.24), encoded by TBhypo3838_CDS_453.
- 2 H+ + CoproporphyrinogenIII + O2 ⇌ 2 H2O + 2 CO2 + ProtoporphyrinogenIX in the cytosol_0. Coproporphyrinogen:oxygen oxidoreductase(decarboxylating) (EC 1.3.3.3), encoded by TBhypo3838_CDS_122.
Subsystem: Porphyrin and chlorophyll metabolism

- Ubiquinone-8 + S-Dihydroorotate → Ubiquinol-8 + Orotate in the cytosol_0. dihydoorotic acid dehydrogenase (quinone8) (EC 1.3.3.1), encoded by TBhypo3838_CDS_405 and TBhypo3838_CDS_406.
Subsystem: superpathway of histidine, purine, and pyrimidine biosynthesis

- H2O + NAD + D-Glyceraldehyde → 2 H+ + NADH + Glycerate in the cytosol_0. D-Glyceraldehyde:NAD+ oxidoreductase (EC 1.2.1.3), encoded by TBhypo3838_CDS_412.
Subsystem: Glycerolipid metabolism

- Isopentenyldiphosphate + Farnesyldiphosphate → PPi + trans,trans,cis-Geranylgeranyl diphosphate in the cytosol_0. Farnesyl diphosphate:Isopentenyl diphosphate farnesyl transferase (EC 2.5.1.-), encoded by TBhypo3838_CDS_439.
Subsystem: rubber biosynthesis

- D-mannose-6-phosphate ⇌ D-Mannose1-phosphate in the cytosol_0. D-Mannose 6-phosphate 1,6-phosphomutase (EC 5.4.2.8), encoded by TBhypo3838_CDS_246.
Subsystem: Fructose and mannose metabolism

- FADH2 + Fumarate → Succinate + FAD in the cytosol_0. Succinate:(acceptor) oxidoreductase (EC 1.3.99.1), encoded by TBhypo3838_CDS_211 and unknown gene and TBhypo3838_CDS_212.
Subsystem: Carbon fixation pathways in prokaryotes

- 2-isopropyl-3-oxosuccinate + H+ → CO2 + 4MOP in the cytosol_0. 2-Oxo-4-methyl-3-carboxypentanoate decarboxylation, encoded by unknown gene.
Subsystem: Valine, leucine and isoleucine biosynthesis

- L-2-Amino-6-oxopimelate → H+ + H2O + tetrahydrodipicolinate in the cytosol_0. rxn03012 (EC 3.5.99.-), encoded by unknown gene.
Subsystem: Lysine biosynthesis

- 2 H+ + Carbamate ⇌ NH3 + CO2 in the cytosol_0. carbamate hydro-lyase (EC 4.2.1.104), encoded by unknown gene.
Subsystem: Nitrogen metabolism

- L-2-Amino-acetoacetate + H+ → Aminoacetone + CO2 in the cytosol_0. L-2-amino-3-oxobutanoate decarboxylation (spontaneous), encoded by unknown gene.
Subsystem: aminopropanol phosphate biosynthesis II

- 2-Aminoadipate 6-semialdehyde → delta1-Piperideine-6-L-carboxylate + H+ + H2O in the cytosol_0. 2-Aminoadipate 6-semialdehyde (EC 1.4.1.18), encoded by unknown gene.
Subsystem: Tropane, piperidine and pyridine alkaloid biosynthesis

- 2-Oxo-6-aminocaproate → delta1-Piperideine-2-carboxylate + H+ + H2O in the cytosol_0. 6-Amino-2-oxohexanoate cyclation, encoded by unknown gene.
Subsystem: Lysine degradation